BiGGr 562_45680: Glycerophospholipid metabolism
Organism: Escherichia coli (genome 562.45680)
39 reactions and 11 genes.
The model file names no subsystems; reactions are grouped by the subsystem or pathway that their identifiers have in BiGG, VMH, KEGG or MetaCyc, so a group may be only a fragment of its pathway.

1. Glycerophosphodiester phosphodiesterase (Glycerophosphocholine), EC 3.1.4.2, 3.1.4.46
   choline alfoscerate + water → choline + sn-glycerol 3-phosphate(2-) + hydron  (cytosol)
   Genes: GJBCPOIP_01697
   Rhea 16061

2. CDP-diacylglycerol synthetase (n-C16:0), EC 2.7.7.41
   CTP(4-) + hydron + 1,2-dihexadecanoyl-sn-glycerol-3-phosphate(2-) → CDP-dipalmitoyl-sn-glycerol(2-) + diphosphate(3-)  (cytosol)
   Genes: GJBCPOIP_00545

3. CDP-Diacylglycerol pyrophostatase (n-C16:0), EC 3.6.1.26
   CDP-dipalmitoyl-sn-glycerol(2-) + water → cytidine 5'-monophosphate(2-) + 2 hydron + 1,2-dihexadecanoyl-sn-glycerol-3-phosphate(2-)  (cytosol)
   Genes: GJBCPOIP_01205

4. aldose reductase (acetol)
   hydroxyacetone + hydron + NADH(2-) → (R)-propane-1,2-diol + NAD(1-)  (cytosol)
   Genes: GJBCPOIP_01178

5. Phosphatidate phosphatase (n-C16:0), EC 3.1.3.4
   water + 1,2-dihexadecanoyl-sn-glycerol-3-phosphate(2-) → 1,2-dipalmitoyl-sn-glycerol + hydrogenphosphate  (cytosol)
   Genes: GJBCPOIP_03995
   Rhea 43236

6. diacylglycerol kinase (n-C16:0), EC 2.7.1.107
   1,2-dipalmitoyl-sn-glycerol + ATP(4-) → ADP(3-) + hydron + 1,2-dihexadecanoyl-sn-glycerol-3-phosphate(2-)  (cytosol)
   Genes: GJBCPOIP_01073
   Rhea 63324

7. Glycerophosphodiester phosphodiesterase (Glycerophosphoinositol), EC 3.1.4.44
   1-(sn-glycero-3-O-phosphonato)-1D-myo-inositol + water → sn-glycerol 3-phosphate(2-) + hydron + myo-inositol  (cytosol)
   Genes: GJBCPOIP_01697
   Rhea 16501

8. Glycerophosphodiester phosphodiesterase (Glycerophosphocholine), EC 3.1.4.2, 3.1.4.46
   choline alfoscerate + water → choline + sn-glycerol 3-phosphate(2-) + hydron  (periplasm)
   Genes: GJBCPOIP_02928
   Rhea 16061

9. Glycerophosphodiester phosphodiesterase (Glycerophosphoinositol), EC 3.1.4.44
   1-(sn-glycero-3-O-phosphonato)-1D-myo-inositol + water → sn-glycerol 3-phosphate(2-) + hydron + myo-inositol  (periplasm)
   Genes: GJBCPOIP_02928
   Rhea 16501

10. Glycerophosphodiester phosphodiesterase (Glycerophosphoserine), EC 3.1.4.46
   sn-glycero-3-phosphoserine(1-) + water → sn-glycerol 3-phosphate(2-) + hydron + L-serine  (periplasm)
   Genes: GJBCPOIP_02928
   Rhea 29875

11. Glycerophosphodiester phosphodiesterase (Glycerophosphoglycerol), EC 3.1.4.46
   sn-glycero-3-phosphoglycerol(1-) + water → sn-glycerol 3-phosphate(2-) + glycerol + hydron  (cytosol)
   Genes: GJBCPOIP_01697
   Rhea 29907

12. Lysophospholipase L2 (2-acylglycerophosphoethanolamine, n-C14:0)
   PE(0:0/14:0) + water → glycerophosphatidylethanolamine + hydron + tetradecanoate  (cytosol)
   Genes: GJBCPOIP_01301

13. Glycerophosphodiester phosphodiesterase (Glycerophosphoethanolamine), EC 3.1.4.2, 3.1.4.46
   glycerophosphatidylethanolamine + water → ethanolaminium(1+) + sn-glycerol 3-phosphate(2-) + hydron  (cytosol)
   Genes: GJBCPOIP_01697

14. Phospholipase A1 (phosphatidylethanolamine, n-C16:0) (periplasm), EC 3.1.1.32
   water + 1,2-dihexadecanoyl-sn-glycero-3-phosphoethanolamine zwitterion → 2-hexadecanoyl-sn-glycero-3-phosphoethanolamine zwitterion + hydron + hexadecanoate  (periplasm)
   Genes: GJBCPOIP_01305

15. Lysophospholipase L2 (2-acylglycerophosphoethanolamine, n-C18:0), EC 3.1.1.5
   2-octadecanoyl-sn-glycero-3-phosphoethanolamine + water → glycerophosphatidylethanolamine + hydron + octadecanoate  (cytosol)
   Genes: GJBCPOIP_01301

16. 2-acyl-glycerophospho-ethanolamine acyltransferase (n-C18:0), EC 2.3.1.40
   2-octadecanoyl-sn-glycero-3-phosphoethanolamine + ATP(4-) + octadecanoate → adenosine 5'-monophosphate(2-) + 1,2-distearoylphosphatidylethanolamine zwitterion + diphosphate(3-)  (cytosol)
   Genes: GJBCPOIP_02317

17. Phospholipase A1 (phosphatidylethanolamine, n-C18:0) (periplasm), EC 3.1.1.32
   water + 1,2-distearoylphosphatidylethanolamine zwitterion → 2-octadecanoyl-sn-glycero-3-phosphoethanolamine + hydron + octadecanoate  (periplasm)
   Genes: GJBCPOIP_01305

18. Phosphatidate phosphatase (periplasmic, n-C14:0)
   water + 1,2-dimyrsitoylphosphatidate(2-) → 1,2 ditetradecanoylglycerol + hydrogenphosphate  (periplasm)
   Genes: GJBCPOIP_03995

19. Phosphatidate phosphatase (periplasmic, n-C16:0), EC 3.1.3.4
   water + 1,2-dihexadecanoyl-sn-glycerol-3-phosphate(2-) → 1,2-dipalmitoyl-sn-glycerol + hydrogenphosphate  (periplasm)
   Genes: GJBCPOIP_03995
   Rhea 43236

20. Glycerophosphodiester phosphodiesterase (Glycerophosphoserine), EC 3.1.4.46
   sn-glycero-3-phosphoserine(1-) + water → sn-glycerol 3-phosphate(2-) + hydron + L-serine  (cytosol)
   Genes: GJBCPOIP_01697
   Rhea 29875

21. Lysophospholipase L1 (2-acylglycerophosphoglycerol, n-C18:0) (periplasm)
   1-octadecanoyl-sn-glycero-3-phospho-(1'-sn-glycerol)(1-) + water → sn-glycero-3-phosphoglycerol(1-) + hydron + octadecanoate  (periplasm)
   Genes: GJBCPOIP_00142

22. Glycerophosphodiester phosphodiesterase (Glycerophosphoglycerol), EC 3.1.4.46
   sn-glycero-3-phosphoglycerol(1-) + water → sn-glycerol 3-phosphate(2-) + glycerol + hydron  (periplasm)
   Genes: GJBCPOIP_02928
   Rhea 29907

23. Lysophospholipase L1 (2-acylglycerophosphoglycerol, n-C16:0) (periplasm)
   1-hexadecanoyl-sn-glycero-3-phospho-(1'-sn-glycerol)(1-) + water → sn-glycero-3-phosphoglycerol(1-) + hydron + hexadecanoate  (periplasm)
   Genes: GJBCPOIP_00142

24. Phospholipase A2 (phosphatidylethanolamine, n-C16:0) (periplasm)
   water + 1,2-dihexadecanoyl-sn-glycero-3-phosphoethanolamine zwitterion → 1-hexadecanoyl-sn-glycero-3-phosphoethanolamine zwitterion + hydron + hexadecanoate  (periplasm)
   Genes: GJBCPOIP_01305
   Rhea 62100

25. Lysophospholipase L1 (2-acylglycerophosphoethanolamine, n-C16:0) (periplasm)
   1-hexadecanoyl-sn-glycero-3-phosphoethanolamine zwitterion + water → glycerophosphatidylethanolamine + hydron + hexadecanoate  (periplasm)
   Genes: GJBCPOIP_00142

26. Glycerophosphodiester phosphodiesterase (Glycerophosphoethanolamine), EC 3.1.4.2, 3.1.4.46
   glycerophosphatidylethanolamine + water → ethanolaminium(1+) + sn-glycerol 3-phosphate(2-) + hydron  (periplasm)
   Genes: GJBCPOIP_02928

27. Lysophospholipase L1 (2-acylglycerophosphotidate, n-C18:0) (periplasm), EC 3.1.1.5
   1-stearoyl-sn-glycero-3-phosphate(2-) + water → sn-glycerol 3-phosphate(2-) + hydron + octadecanoate  (periplasm)
   Genes: GJBCPOIP_00142

28. Lysophospholipase L1 (2-acylglycerophosphoethanolamine, n-C14:0) (periplasm)
   1-myristoyl-sn-glycero-3-phosphoethanolamine zwitterion + water → glycerophosphatidylethanolamine + hydron + tetradecanoate  (periplasm)
   Genes: GJBCPOIP_00142

29. Lysophospholipase L1 (2-acylglycerophosphoglycerol, n-C14:0) (periplasm)
   1-tetradecanoyl-sn-glycero-3-phospho-(1'-sn-glycerol)(1-) + water → sn-glycero-3-phosphoglycerol(1-) + hydron + tetradecanoate  (periplasm)
   Genes: GJBCPOIP_00142

30. Lysophospholipase L2 (2-acylglycerophosphoethanolamine, n-C16:0), EC 3.1.1.5
   2-hexadecanoyl-sn-glycero-3-phosphoethanolamine zwitterion + water → glycerophosphatidylethanolamine + hydron + hexadecanoate  (cytosol)
   Genes: GJBCPOIP_01301

31. 2-acyl-glycerophospho-ethanolamine acyltransferase (n-C16:0), EC 2.3.1.40
   2-hexadecanoyl-sn-glycero-3-phosphoethanolamine zwitterion + ATP(4-) + hexadecanoate → adenosine 5'-monophosphate(2-) + 1,2-dihexadecanoyl-sn-glycero-3-phosphoethanolamine zwitterion + diphosphate(3-)  (cytosol)
   Genes: GJBCPOIP_02317

32. Phospholipase A2 (phosphatidate, n-C16:0) (periplasm), EC 3.1.1.4
   water + 1,2-dihexadecanoyl-sn-glycerol-3-phosphate(2-) → 1-palmitoyl-sn-glycerol 3-phosphate(2-) + hydron + hexadecanoate  (periplasm)
   Genes: GJBCPOIP_01305
   Rhea 63304

33. Lysophospholipase L1 (2-acylglycerophosphotidate, n-C16:0) (periplasm), EC 3.1.1.5
   1-palmitoyl-sn-glycerol 3-phosphate(2-) + water → sn-glycerol 3-phosphate(2-) + hydron + hexadecanoate  (periplasm)
   Genes: GJBCPOIP_00142
   Rhea 49092

34. Lysophospholipase L1 (2-acylglycerophosphotidate, n-C12:0) (periplasm), EC 3.1.1.5
   1-lauroyl-sn-glycerol 3-phosphate(2-) + water → dodecanoate + sn-glycerol 3-phosphate(2-) + hydron  (periplasm)
   Genes: GJBCPOIP_00142

35. Lysophospholipase L1 (2-acylglycerophosphoethanolamine, n-C12:0) (periplasm)
   PE(12:0/0:0) + water → dodecanoate + glycerophosphatidylethanolamine + hydron  (periplasm)
   Genes: GJBCPOIP_00142

36. Phospholipase A2 (phosphatidylethanolamine, n-C18:0) (periplasm)
   water + 1,2-distearoylphosphatidylethanolamine zwitterion → 1-stearoyl-sn-glycero-3-phosphoethanolamine + hydron + octadecanoate  (periplasm)
   Genes: GJBCPOIP_01305

37. Lysophospholipase L1 (2-acylglycerophosphoethanolamine, n-C18:0) (periplasm)
   1-stearoyl-sn-glycero-3-phosphoethanolamine + water → glycerophosphatidylethanolamine + hydron + octadecanoate  (periplasm)
   Genes: GJBCPOIP_00142

38. diacylglycerol kinase (n-C14:0)
   1,2 ditetradecanoylglycerol + ATP(4-) → ADP(3-) + hydron + 1,2-dimyrsitoylphosphatidate(2-)  (cytosol)
   Genes: GJBCPOIP_01073

39. Phosphatidate phosphatase (n-C14:0)
   water + 1,2-dimyrsitoylphosphatidate(2-) → 1,2 ditetradecanoylglycerol + hydrogenphosphate  (cytosol)
   Genes: GJBCPOIP_03995

Genes: GJBCPOIP_01697, GJBCPOIP_02928, GJBCPOIP_01301, GJBCPOIP_01305, GJBCPOIP_02317, GJBCPOIP_00545, GJBCPOIP_03995, GJBCPOIP_01205, GJBCPOIP_01178, GJBCPOIP_00142, GJBCPOIP_01073